# Biosynthesis of amino acids - Emiliania huxleyi
KEGG pathway ehx01230
Organism: Emiliania huxleyi (Eukaryotes > Protists > other Eukaryota > Haptophyta)
The steps and any description are KEGG's general ones. This genome's genes are matched to them by orthology.
Class: Pathway map

[Lysine biosynthesis, DAP aminotransferase pathway, aspartate => lysine (module M00527, complete in this genome)]
1. L-Aspartate => 4-Phospho-L-aspartate. ATP + L-Aspartate <=> ADP + 4-Phospho-L-aspartate (R00480, EC 2.7.2.4). Catalysed by aspartate kinase: EMIHUDRAFT_71644, EMIHUDRAFT_75153; bifunctional aspartokinase / homoserine dehydrogenase 1: EMIHUDRAFT_456186.
2. 4-Phospho-L-aspartate => L-Aspartate 4-semialdehyde. L-Aspartate 4-semialdehyde + Orthophosphate + NADP+ <=> 4-Phospho-L-aspartate + NADPH + H+ (R02291, EC 1.2.1.11). Catalysed by aspartate-semialdehyde dehydrogenase: EMIHUDRAFT_454120.
3. L-Aspartate 4-semialdehyde => (2S,4S)-4-Hydroxy-2,3,4,5-tetrahydrodipicolinate. L-Aspartate 4-semialdehyde + Pyruvate <=> (2S,4S)-4-Hydroxy-2,3,4,5-tetrahydrodipicolinate + H2O (R10147, EC 4.3.3.7). Catalysed by 4-hydroxy-tetrahydrodipicolinate synthase: EMIHUDRAFT_221428.
4. (2S,4S)-4-Hydroxy-2,3,4,5-tetrahydrodipicolinate => 2,3,4,5-Tetrahydrodipicolinate. 2,3,4,5-Tetrahydrodipicolinate + NAD+ + H2O <=> (2S,4S)-4-Hydroxy-2,3,4,5-tetrahydrodipicolinate + NADH + H+ (R04198, EC 1.17.1.8). Catalysed by 4-hydroxy-tetrahydrodipicolinate reductase: DHPR (EMIHUDRAFT_631974). Alternatively: 2,3,4,5-Tetrahydrodipicolinate + NADP+ + H2O <=> (2S,4S)-4-Hydroxy-2,3,4,5-tetrahydrodipicolinate + NADPH + H+ (R04199, EC 1.17.1.8). Catalysed by 4-hydroxy-tetrahydrodipicolinate reductase: DHPR.
5. 2,3,4,5-Tetrahydrodipicolinate => LL-2,6-Diaminoheptanedioate. LL-2,6-Diaminoheptanedioate + 2-Oxoglutarate <=> 2,3,4,5-Tetrahydrodipicolinate + L-Glutamate + H2O (R07613, EC 2.6.1.83). Catalysed by LL-diaminopimelate aminotransferase: EMIHUDRAFT_370252, EMIHUDRAFT_456646.
6. LL-2,6-Diaminoheptanedioate <=> meso-2,6-Diaminoheptanedioate (R02735, EC 5.1.1.7). Catalysed by diaminopimelate epimerase: EMIHUDRAFT_212438.
7. meso-2,6-Diaminoheptanedioate => L-Lysine. meso-2,6-Diaminoheptanedioate <=> L-Lysine + CO2 (R00451, EC 4.1.1.20). Catalysed by diaminopimelate decarboxylase: EMIHUDRAFT_438904.

[Shikimate pathway, phosphoenolpyruvate + erythrose-4P => chorismate (module M00022, complete in this genome)]
1. Phosphoenolpyruvate + D-Erythrose 4-phosphate => 2-Dehydro-3-deoxy-D-arabino-heptonate 7-phosphate. Phosphoenolpyruvate + D-Erythrose 4-phosphate + H2O <=> 2-Dehydro-3-deoxy-D-arabino-heptonate 7-phosphate + Orthophosphate (R01826, EC 2.5.1.54). Catalysed by 3-deoxy-7-phosphoheptulonate synthase: DAHPS (EMIHUDRAFT_449277), EMIHUDRAFT_450554.
2. 2-Dehydro-3-deoxy-D-arabino-heptonate 7-phosphate => 3-Dehydroquinate. 2-Dehydro-3-deoxy-D-arabino-heptonate 7-phosphate <=> 3-Dehydroquinate + Orthophosphate (R03083, EC 4.2.3.4). Catalysed by pentafunctional AROM polypeptide: AROM (EMIHUDRAFT_632235).
3. 3-Dehydroquinate => 3-Dehydroshikimate. 3-Dehydroquinate <=> 3-Dehydroshikimate + H2O (R03084, EC 4.2.1.10). Catalysed by pentafunctional AROM polypeptide: AROM.
4. 3-Dehydroshikimate => Shikimate. Shikimate + NADP+ <=> 3-Dehydroshikimate + NADPH + H+ (R02413, EC 1.1.1.25). Catalysed by pentafunctional AROM polypeptide: AROM.
5. Shikimate => Shikimate 3-phosphate. ATP + Shikimate <=> ADP + Shikimate 3-phosphate (R02412, EC 2.7.1.71). Catalysed by pentafunctional AROM polypeptide: AROM.
6. Shikimate 3-phosphate => 5-O-(1-Carboxyvinyl)-3-phosphoshikimate. Phosphoenolpyruvate + Shikimate 3-phosphate <=> Orthophosphate + 5-O-(1-Carboxyvinyl)-3-phosphoshikimate (R03460, EC 2.5.1.19). Catalysed by pentafunctional AROM polypeptide: AROM.
7. 5-O-(1-Carboxyvinyl)-3-phosphoshikimate => Chorismate. 5-O-(1-Carboxyvinyl)-3-phosphoshikimate <=> Chorismate + Orthophosphate (R01714, EC 4.2.3.5). Catalysed by chorismate synthase: CS3 (EMIHUDRAFT_453474), CS1 (EMIHUDRAFT_453479), CS2 (EMIHUDRAFT_453481).

[Glycolysis, core module involving three-carbon compounds (module M00002, complete in this genome)]
1. Glycerone phosphate <=> D-Glyceraldehyde 3-phosphate. D-Glyceraldehyde 3-phosphate <=> Glycerone phosphate (R01015, EC 5.3.1.1). Catalysed by triosephosphate isomerase (TIM): EMIHUDRAFT_438339, EMIHUDRAFT_446527.
2. D-Glyceraldehyde 3-phosphate <=> 3-Phospho-D-glyceroyl phosphate. D-Glyceraldehyde 3-phosphate + Orthophosphate + NAD+ <=> 3-Phospho-D-glyceroyl phosphate + NADH + H+ (R01061, EC 1.2.1.12). Catalysed by glyceraldehyde 3-phosphate dehydrogenase (phosphorylating): EMIHUDRAFT_421124, EMIHUDRAFT_437834, EMIHUDRAFT_44530.
3. 3-Phospho-D-glyceroyl phosphate <=> 3-Phospho-D-glycerate. ATP + 3-Phospho-D-glycerate <=> ADP + 3-Phospho-D-glyceroyl phosphate (R01512, EC 2.7.2.3). Catalysed by phosphoglycerate kinase: EMIHUDRAFT_365175, PGK_1 (EMIHUDRAFT_417537), EMIHUDRAFT_442739, EMIHUDRAFT_45969, EMIHUDRAFT_63832, PGK1 (EMIHUDRAFT_72672).
4. 3-Phospho-D-glycerate <=> 2-Phospho-D-glycerate. 2-Phospho-D-glycerate <=> 3-Phospho-D-glycerate (R01518, EC 5.4.2.11, 5.4.2.12). Catalysed by 2,3-bisphosphoglycerate-dependent phosphoglycerate mutase: gpmA (EMIHUDRAFT_110650), EMIHUDRAFT_244271, EMIHUDRAFT_253437, EMIHUDRAFT_374382, EMIHUDRAFT_428475, EMIHUDRAFT_428531, PGAM (EMIHUDRAFT_44675), EMIHUDRAFT_456563; 2,3-bisphosphoglycerate-independent phosphoglycerate mutase: PGMI1 (EMIHUDRAFT_435848).
5. 2-Phospho-D-glycerate <=> Phosphoenolpyruvate. 2-Phospho-D-glycerate <=> Phosphoenolpyruvate + H2O (R00658, EC 4.2.1.11). Catalysed by enolase 1/2/3: EMIHUDRAFT_100158, ENO1 (EMIHUDRAFT_290046), EMIHUDRAFT_420746, EMIHUDRAFT_445376, EMIHUDRAFT_454452, EMIHUDRAFT_465926.
6. Phosphoenolpyruvate => Pyruvate. ATP + Pyruvate <=> ADP + Phosphoenolpyruvate (R00200, EC 2.7.1.40). Catalysed by pyruvate kinase: EMIHUDRAFT_433474, PYRK2 (EMIHUDRAFT_63332), EMIHUDRAFT_70323.

[Threonine biosynthesis, aspartate => homoserine => threonine (module M00018, complete in this genome)]
1. L-Aspartate => 4-Phospho-L-aspartate. Reaction R00480 (EMIHUDRAFT_71644, EMIHUDRAFT_75153, EMIHUDRAFT_456186), as in step 1 of module M00527.
2. 4-Phospho-L-aspartate => L-Aspartate 4-semialdehyde. Reaction R02291 (EMIHUDRAFT_454120), as in step 2 of module M00527.
3. L-Aspartate 4-semialdehyde => L-Homoserine. L-Homoserine + NAD+ <=> L-Aspartate 4-semialdehyde + NADH + H+ (R01773, EC 1.1.1.3). Catalysed by homoserine dehydrogenase: EMIHUDRAFT_252925; bifunctional aspartokinase / homoserine dehydrogenase 1: EMIHUDRAFT_456186. Alternatively: L-Homoserine + NADP+ <=> L-Aspartate 4-semialdehyde + NADPH + H+ (R01775, EC 1.1.1.3). Catalysed by homoserine dehydrogenase: EMIHUDRAFT_252925; bifunctional aspartokinase / homoserine dehydrogenase 1: EMIHUDRAFT_456186.
4. L-Homoserine => O-Phospho-L-homoserine. ATP + L-Homoserine <=> ADP + O-Phospho-L-homoserine (R01771, EC 2.7.1.39). Catalysed by homoserine kinase: EMIHUDRAFT_441448, EMIHUDRAFT_465346.
5. O-Phospho-L-homoserine => L-Threonine. O-Phospho-L-homoserine + H2O <=> L-Threonine + Orthophosphate (R01466, EC 4.2.3.1). Catalysed by threonine synthase: EMIHUDRAFT_462938.

[Pentose phosphate pathway, non-oxidative phase, fructose-6P => ribose-5P (module M00007, complete in this genome)]
1. D-Fructose 6-phosphate + D-Glyceraldehyde 3-phosphate <=> D-Erythrose 4-phosphate + D-Xylulose 5-phosphate (R01067, EC 2.2.1.1). Catalysed by transketolase: TK (EMIHUDRAFT_423965), EMIHUDRAFT_437959.
2. D-Erythrose 4-phosphate + D-Fructose 6-phosphate <=> Sedoheptulose 7-phosphate + D-Glyceraldehyde 3-phosphate. Sedoheptulose 7-phosphate + D-Glyceraldehyde 3-phosphate <=> D-Erythrose 4-phosphate + D-Fructose 6-phosphate (R08575, EC 2.2.1.2). Catalysed by transaldolase: EMIHUDRAFT_124734, EMIHUDRAFT_419908, EMIHUDRAFT_428148, EMIHUDRAFT_56849, EMIHUDRAFT_76927.
3. Sedoheptulose 7-phosphate + D-Glyceraldehyde 3-phosphate <=> D-Ribose 5-phosphate + D-Xylulose 5-phosphate (R01641, EC 2.2.1.1). Catalysed by transketolase: TK, EMIHUDRAFT_437959.
4. D-Xylulose 5-phosphate <=> D-Ribulose 5-phosphate. D-Ribulose 5-phosphate <=> D-Xylulose 5-phosphate (R01529, EC 5.1.3.1). Catalysed by ribulose-phosphate 3-epimerase: EMIHUDRAFT_438492, RPE2 (EMIHUDRAFT_438704), EMIHUDRAFT_48144, EMIHUDRAFT_72316.
5. D-Ribulose 5-phosphate <=> D-Ribose 5-phosphate. D-Ribose 5-phosphate <=> D-Ribulose 5-phosphate (R01056, EC 5.3.1.6). Catalysed by ribose 5-phosphate isomerase A: EMIHUDRAFT_351398.

[Serine biosynthesis, glycerate-3P => serine (module M00020, complete in this genome)]
1. 3-Phospho-D-glycerate <=> 3-Phosphonooxypyruvate. 3-Phospho-D-glycerate + NAD+ <=> 3-Phosphonooxypyruvate + NADH + H+ (R01513, EC 1.1.1.95). Catalysed by D-3-phosphoglycerate dehydrogenase / 2-oxoglutarate reductase: EMIHUDRAFT_415674, EMIHUDRAFT_420632, EMIHUDRAFT_440369, EMIHUDRAFT_465676.
2. 3-Phosphonooxypyruvate <=> O-Phospho-L-serine. O-Phospho-L-serine + 2-Oxoglutarate <=> 3-Phosphonooxypyruvate + L-Glutamate (R04173, EC 2.6.1.52). Catalysed by phosphoserine aminotransferase: EMIHUDRAFT_114260, EMIHUDRAFT_452985.
3. O-Phospho-L-serine => L-Serine. O-Phospho-L-serine + H2O <=> L-Serine + Orthophosphate (R00582, EC 3.1.3.3). Catalysed by phosphoserine phosphatase: EMIHUDRAFT_116987, EMIHUDRAFT_365923, EMIHUDRAFT_70007.

[Proline biosynthesis, glutamate => proline (module M00015, complete in this genome)]
1. L-Glutamate => L-Glutamyl 5-phosphate. ATP + L-Glutamate <=> ADP + L-Glutamyl 5-phosphate (R00239, EC 2.7.2.11). Catalysed by glutamate 5-kinase: EMIHUDRAFT_74181, EMIHUDRAFT_75442.
2. L-Glutamyl 5-phosphate => L-Glutamate 5-semialdehyde. L-Glutamate 5-semialdehyde + Orthophosphate + NADP+ <=> L-Glutamyl 5-phosphate + NADPH + H+ (R03313, EC 1.2.1.41). Catalysed by glutamate-5-semialdehyde dehydrogenase: EMIHUDRAFT_198402, EMIHUDRAFT_456543.
3. L-Glutamate 5-semialdehyde => (S)-1-Pyrroline-5-carboxylate. L-Glutamate 5-semialdehyde <=> (S)-1-Pyrroline-5-carboxylate + H2O (R03314). Non-enzymatic.
4. (S)-1-Pyrroline-5-carboxylate => L-Proline. L-Proline + NADP+ <=> (S)-1-Pyrroline-5-carboxylate + NADPH + H+ (R01251, EC 1.5.1.2). Catalysed by pyrroline-5-carboxylate reductase: EMIHUDRAFT_111791, EMIHUDRAFT_349043, EMIHUDRAFT_363767, EMIHUDRAFT_61710.

[Cysteine biosynthesis, serine => cysteine (module M00021, complete in this genome)]
1. L-Serine => O-Acetyl-L-serine. L-Serine + Acetyl-CoA <=> O-Acetyl-L-serine + CoA (R00586, EC 2.3.1.30). Catalysed by serine O-acetyltransferase: EMIHUDRAFT_234967, EMIHUDRAFT_248485, EMIHUDRAFT_55024, EMIHUDRAFT_55103, EMIHUDRAFT_55105, EMIHUDRAFT_56234.
2. O-Acetyl-L-serine + Hydrogen sulfide => L-Cysteine. O-Acetyl-L-serine + Hydrogen sulfide <=> L-Cysteine + Acetate (R00897, EC 2.5.1.47). Catalysed by cysteine synthase: EMIHUDRAFT_42684, EMIHUDRAFT_435967, EMIHUDRAFT_440100, EMIHUDRAFT_445218, EMIHUDRAFT_445667, EMIHUDRAFT_460677, EMIHUDRAFT_74893.

[Valine/isoleucine biosynthesis, pyruvate => valine / 2-oxobutanoate => isoleucine (module M00019, partly present)]
1. Pyruvate => (S)-2-Acetolactate. (S)-2-Acetolactate + CO2 <=> 2 Pyruvate (R00226, EC 2.2.1.6). Catalysed by acetolactate synthase I/II/III large subunit: EMIHUDRAFT_453895.
2. (S)-2-Acetolactate => 3-Hydroxy-3-methyl-2-oxobutanoic acid. Reaction R05071. No gene is listed for this step.
3. 3-Hydroxy-3-methyl-2-oxobutanoic acid => (R)-2,3-Dihydroxy-3-methylbutanoate. Reaction R04440. No gene is listed for this step.
4. (R)-2,3-Dihydroxy-3-methylbutanoate => 3-Methyl-2-oxobutanoic acid. (R)-2,3-Dihydroxy-3-methylbutanoate <=> 3-Methyl-2-oxobutanoic acid + H2O (R04441, EC 4.2.1.9). Catalysed by dihydroxy-acid dehydratase: EMIHUDRAFT_414778, EMIHUDRAFT_423950.
5. 3-Methyl-2-oxobutanoic acid <=> L-Valine. L-Valine + 2-Oxoglutarate <=> 3-Methyl-2-oxobutanoic acid + L-Glutamate (R01214, EC 2.6.1.42). Catalysed by branched-chain amino acid aminotransferase: EMIHUDRAFT_364663, EMIHUDRAFT_429767, EMIHUDRAFT_53381, EMIHUDRAFT_68131, EMIHUDRAFT_72297.
6. New starting compound: 2-Oxobutanoate => (S)-2-Aceto-2-hydroxybutanoate. Pyruvate + 2-Oxobutanoate <=> (S)-2-Aceto-2-hydroxybutanoate + CO2 (R08648, EC 2.2.1.6). Catalysed by acetolactate synthase I/II/III large subunit: EMIHUDRAFT_453895.
7. (S)-2-Aceto-2-hydroxybutanoate => (R)-3-Hydroxy-3-methyl-2-oxopentanoate. Reaction R05069. No gene is listed for this step.
8. (R)-3-Hydroxy-3-methyl-2-oxopentanoate => (R)-2,3-Dihydroxy-3-methylpentanoate. Reaction R05068. No gene is listed for this step.
9. (R)-2,3-Dihydroxy-3-methylpentanoate => (S)-3-Methyl-2-oxopentanoic acid. (R)-2,3-Dihydroxy-3-methylpentanoate <=> (S)-3-Methyl-2-oxopentanoic acid + H2O (R05070, EC 4.2.1.9). Catalysed by dihydroxy-acid dehydratase: EMIHUDRAFT_414778, EMIHUDRAFT_423950.
10. (S)-3-Methyl-2-oxopentanoic acid <=> L-Isoleucine. L-Isoleucine + 2-Oxoglutarate <=> (S)-3-Methyl-2-oxopentanoic acid + L-Glutamate (R02199, EC 2.6.1.42). Catalysed by branched-chain amino acid aminotransferase: EMIHUDRAFT_364663, EMIHUDRAFT_429767, EMIHUDRAFT_53381, EMIHUDRAFT_68131, EMIHUDRAFT_72297.

[Ornithine biosynthesis, glutamate => ornithine (module M00028, partly present)]
1. L-Glutamate => N-Acetyl-L-glutamate. Acetyl-CoA + L-Glutamate <=> CoA + N-Acetyl-L-glutamate (R00259, EC 2.3.1.1). Catalysed by glutamate N-acetyltransferase / amino-acid N-acetyltransferase: EMIHUDRAFT_231986; amino-acid N-acetyltransferase: NAGS1 (EMIHUDRAFT_464764), EMIHUDRAFT_470402.
2. N-Acetyl-L-glutamate => N-Acetyl-L-glutamate 5-phosphate. Reaction R02649. No gene is listed for this step.
3. N-Acetyl-L-glutamate 5-phosphate => N-Acetyl-L-glutamate 5-semialdehyde. N-Acetyl-L-glutamate 5-semialdehyde + Orthophosphate + NADP+ <=> N-Acetyl-L-glutamate 5-phosphate + NADPH + H+ (R03443, EC 1.2.1.38). Catalysed by N-acetyl-gamma-glutamyl-phosphate reductase: EMIHUDRAFT_434425.
4. N-Acetyl-L-glutamate 5-semialdehyde => N-Acetylornithine. Reaction R02283. No gene is listed for this step.
5. N-Acetylornithine => L-Ornithine. N-Acetylornithine + L-Glutamate <=> L-Ornithine + N-Acetyl-L-glutamate (R02282, EC 2.3.1.35). Catalysed by glutamate N-acetyltransferase / amino-acid N-acetyltransferase: EMIHUDRAFT_231986.

[Urea cycle (module M00029, partly present)]
1. Ammonia => Carbamoyl phosphate. Reaction R00149. No gene is listed for this step.
2. Carbamoyl phosphate + L-Ornithine => L-Citrulline. Carbamoyl phosphate + L-Ornithine <=> Orthophosphate + L-Citrulline (R01398, EC 2.1.3.3). Catalysed by ornithine carbamoyltransferase: EMIHUDRAFT_204139, OCT1 (EMIHUDRAFT_236460).
3. L-Citrulline + L-Aspartate => N-(L-Arginino)succinate. Reaction R01954. No gene is listed for this step.
4. N-(L-Arginino)succinate => L-Arginine + Fumarate. N-(L-Arginino)succinate <=> Fumarate + L-Arginine (R01086, EC 4.3.2.1). Catalysed by argininosuccinate lyase: ASL1 (EMIHUDRAFT_456474), ASL2 (EMIHUDRAFT_632036).
5. L-Arginine => L-Ornithine + Urea. L-Arginine + H2O <=> L-Ornithine + Urea (R00551, EC 3.5.3.1). Catalysed by arginase: EMIHUDRAFT_444058, ARG1 (EMIHUDRAFT_573947).

[Formaldehyde assimilation, ribulose monophosphate pathway (module M00345, partly present)]
1. D-Ribulose 5-phosphate + Formaldehyde <=> D-arabino-Hex-3-ulose 6-phosphate. Reaction R05338. No gene is listed for this step.
2. D-arabino-Hex-3-ulose 6-phosphate <=> D-Fructose 6-phosphate. Reaction R05339. No gene is listed for this step.
3. D-Fructose 6-phosphate <=> D-Fructose 1,6-bisphosphate. ATP + D-Fructose 6-phosphate <=> ADP + D-Fructose 1,6-bisphosphate (R00756, EC 2.7.1.11). Catalysed by 6-phosphofructokinase 1: EMIHUDRAFT_67580.
4. D-Fructose 1,6-bisphosphate <=> D-Glyceraldehyde 3-phosphate. D-Fructose 1,6-bisphosphate <=> Glycerone phosphate + D-Glyceraldehyde 3-phosphate (R01068, EC 4.1.2.13). Catalysed by fructose-bisphosphate aldolase, class I: FBA1b (EMIHUDRAFT_121249), FBA2 (EMIHUDRAFT_308857), FBA3 (EMIHUDRAFT_453502), EMIHUDRAFT_463183, EMIHUDRAFT_56895, FBA1a (EMIHUDRAFT_632013); fructose-bisphosphate aldolase, class II: FBA4 (EMIHUDRAFT_203188), EMIHUDRAFT_372559, EMIHUDRAFT_418341, EMIHUDRAFT_436550, EMIHUDRAFT_446487.

[Citrate cycle, first carbon oxidation, oxaloacetate => 2-oxoglutarate (module M00010, partly present)]
1. Oxaloacetate + Acetyl-CoA => Citrate. Citrate + CoA <=> Acetyl-CoA + H2O + Oxaloacetate (R00351, EC 2.3.3.1). Catalysed by citrate synthase: EMIHUDRAFT_467883.
2. Citrate => Isocitrate. Reaction R01325 then R01900 or R01324. No gene is listed for this step.
3. Isocitrate => 2-Oxoglutarate. Isocitrate + NAD+ <=> 2-Oxoglutarate + CO2 + NADH + H+ (R00709, EC 1.1.1.41). Catalysed by isocitrate dehydrogenase (NAD+): EMIHUDRAFT_54130.

[Further reactions]
  L-Homocysteine => L-Methionine. 5-Methyltetrahydrofolate + L-Homocysteine <=> Tetrahydrofolate + L-Methionine (R00946, EC 2.1.1.13). Catalysed by 5-methyltetrahydrofolate--homocysteine methyltransferase: EMIHUDRAFT_242970, EMIHUDRAFT_423073, EMIHUDRAFT_463726.
  L-Threonine => 2-Oxobutanoate. L-Threonine <=> 2-Oxobutanoate + Ammonia (R00996, EC 4.3.1.19). Catalysed by threonine dehydratase: EMIHUDRAFT_417175, EMIHUDRAFT_429609, EMIHUDRAFT_450038, EMIHUDRAFT_454560, EMIHUDRAFT_455163; L-serine/L-threonine ammonia-lyase: EMIHUDRAFT_201607, EMIHUDRAFT_215130, EMIHUDRAFT_234247.
  L-Methionine => S-Adenosyl-L-methionine. Orthophosphate + Diphosphate + S-Adenosyl-L-methionine <=> ATP + L-Methionine + H2O (R00177, EC 2.5.1.6). Catalysed by S-adenosylmethionine synthetase: EMIHUDRAFT_198673, EMIHUDRAFT_462645.
  Anthranilate => N-(5-Phospho-D-ribosyl)anthranilate. N-(5-Phospho-D-ribosyl)anthranilate + Diphosphate <=> Anthranilate + 5-Phospho-alpha-D-ribose 1-diphosphate (R01073, EC 2.4.2.18). Catalysed by anthranilate phosphoribosyltransferase: EMIHUDRAFT_439707, EMIHUDRAFT_442980.
  1-(2-Carboxyphenylamino)-1-deoxy-D-ribulose 5-phosphate => Indoleglycerol phosphate. 1-(2-Carboxyphenylamino)-1-deoxy-D-ribulose 5-phosphate <=> Indoleglycerol phosphate + CO2 + H2O (R03508, EC 4.1.1.48). Catalysed by indole-3-glycerol phosphate synthase: EMIHUDRAFT_224173.
  Indoleglycerol phosphate => L-Tryptophan. L-Serine + Indoleglycerol phosphate <=> L-Tryptophan + D-Glyceraldehyde 3-phosphate + H2O (R02722, EC 4.2.1.20). Catalysed by tryptophan synthase: EMIHUDRAFT_427526.
  Chorismate <=> Prephenate (R01715, EC 5.4.99.5). Catalysed by chorismate mutase: CMPDT (EMIHUDRAFT_470315).
  Phenylpyruvate => L-Phenylalanine. L-Phenylalanine + 2-Oxoglutarate <=> Phenylpyruvate + L-Glutamate (R00694, EC 2.6.1.1, 2.6.1.9). Catalysed by histidinol-phosphate aminotransferase: hisC (EMIHUDRAFT_425759); aspartate aminotransferase, mitochondrial: EMIHUDRAFT_413787, EMIHUDRAFT_421493, EMIHUDRAFT_467854.
  3-(4-Hydroxyphenyl)pyruvate => L-Tyrosine. L-Tyrosine + 2-Oxoglutarate <=> 3-(4-Hydroxyphenyl)pyruvate + L-Glutamate (R00734, EC 2.6.1.1, 2.6.1.9). Catalysed by histidinol-phosphate aminotransferase: hisC; aspartate aminotransferase, mitochondrial: EMIHUDRAFT_413787, EMIHUDRAFT_421493, EMIHUDRAFT_467854.
  D-Ribose 5-phosphate => 5-Phospho-alpha-D-ribose 1-diphosphate. ATP + D-Ribose 5-phosphate <=> AMP + 5-Phospho-alpha-D-ribose 1-diphosphate (R01049, EC 2.7.6.1). Catalysed by ribose-phosphate pyrophosphokinase: EMIHUDRAFT_43644, EMIHUDRAFT_43668, EMIHUDRAFT_457751.
  5-(5-Phospho-D-ribosylaminoformimino)-1-(5-phosphoribosyl)-imidazole-4-carboxamide <=> N-(5'-Phospho-D-1'-ribulosylformimino)-5-amino-1-(5''-phospho-D-ribosyl)-4-imidazolecarboxamide (R04640, EC 5.3.1.16). Catalysed by phosphoribosylformimino-5-aminoimidazole carboxamide ribotide isomerase: EMIHUDRAFT_61124.
  N-(5'-Phospho-D-1'-ribulosylformimino)-5-amino-1-(5''-phospho-D-ribosyl)-4-imidazolecarboxamide => D-erythro-1-(Imidazol-4-yl)glycerol 3-phosphate. N-(5'-Phospho-D-1'-ribulosylformimino)-5-amino-1-(5''-phospho-D-ribosyl)-4-imidazolecarboxamide + L-Glutamine <=> D-erythro-1-(Imidazol-4-yl)glycerol 3-phosphate + 1-(5'-Phosphoribosyl)-5-amino-4-imidazolecarboxamide + L-Glutamate (R04558, EC 4.3.2.10). Catalysed by imidazole glycerol-phosphate synthase: EMIHUDRAFT_426730.
  D-erythro-1-(Imidazol-4-yl)glycerol 3-phosphate => 3-(Imidazol-4-yl)-2-oxopropyl phosphate. D-erythro-1-(Imidazol-4-yl)glycerol 3-phosphate <=> 3-(Imidazol-4-yl)-2-oxopropyl phosphate + H2O (R03457, EC 4.2.1.19). Catalysed by imidazoleglycerol-phosphate dehydratase: EMIHUDRAFT_242668.
  3-(Imidazol-4-yl)-2-oxopropyl phosphate => L-Histidinol phosphate. L-Histidinol phosphate + 2-Oxoglutarate <=> 3-(Imidazol-4-yl)-2-oxopropyl phosphate + L-Glutamate (R03243, EC 2.6.1.9). Catalysed by histidinol-phosphate aminotransferase: hisC.
  Pyruvate => Oxaloacetate. ATP + Pyruvate + HCO3- <=> ADP + Orthophosphate + Oxaloacetate (R00344, EC 6.4.1.1). Catalysed by pyruvate carboxylase: PYC1 (EMIHUDRAFT_558314).
  3-Methyl-2-oxobutanoic acid => alpha-Isopropylmalate. alpha-Isopropylmalate + CoA <=> Acetyl-CoA + 3-Methyl-2-oxobutanoic acid + H2O (R01213, EC 2.3.3.13). Catalysed by 2-isopropylmalate synthase: EMIHUDRAFT_427029, EMIHUDRAFT_429366.
  alpha-Isopropylmalate => (2R,3S)-3-Isopropylmalate. (2R,3S)-3-Isopropylmalate <=> alpha-Isopropylmalate (R10170, EC 4.2.1.33). Catalysed by 3-isopropylmalate dehydratase: EMIHUDRAFT_421960.
  L-Aspartate <=> Oxaloacetate. L-Aspartate + 2-Oxoglutarate <=> Oxaloacetate + L-Glutamate (R00355, EC 2.6.1.1). Catalysed by aspartate aminotransferase, mitochondrial: EMIHUDRAFT_413787, EMIHUDRAFT_421493, EMIHUDRAFT_467854.
  L-Aspartate => L-Asparagine. ATP + L-Aspartate + L-Glutamine + H2O <=> AMP + Diphosphate + L-Asparagine + L-Glutamate (R00578, EC 6.3.5.4). Catalysed by asparagine synthase (glutamine-hydrolysing): EMIHUDRAFT_455983, EMIHUDRAFT_66467, EMIHUDRAFT_72853.
  L-Glutamate => L-Glutamine. ATP + L-Glutamate + Ammonia <=> ADP + Orthophosphate + L-Glutamine (R00253, EC 6.3.1.2). Catalysed by glutamine synthetase: GLN4 (EMIHUDRAFT_437187), GLN5 (EMIHUDRAFT_470023), GLN1 (EMIHUDRAFT_69253).
  L-Glutamine => L-Glutamate. 2 L-Glutamate + NADP+ <=> L-Glutamine + 2-Oxoglutarate + NADPH + H+ (R00114, EC 1.4.1.13). Catalysed by glutamate synthase (NADPH) small chain: EMIHUDRAFT_449382, EMIHUDRAFT_469498.
  Glycine <=> L-Serine. 5,10-Methylenetetrahydrofolate + Glycine + H2O <=> Tetrahydrofolate + L-Serine (R00945, EC 2.1.2.1). Catalysed by glycine hydroxymethyltransferase: EMIHUDRAFT_422976, EMIHUDRAFT_424674, EMIHUDRAFT_429491, EMIHUDRAFT_433725, EMIHUDRAFT_455470.
  L-Serine => Pyruvate. L-Serine <=> Pyruvate + Ammonia (R00220, EC 4.3.1.17, 4.3.1.19). Catalysed by threonine dehydratase: EMIHUDRAFT_417175, EMIHUDRAFT_429609, EMIHUDRAFT_450038, EMIHUDRAFT_454560, EMIHUDRAFT_455163; L-serine/L-threonine ammonia-lyase: EMIHUDRAFT_201607, EMIHUDRAFT_215130, EMIHUDRAFT_234247.
  2-Oxoglutarate <=> L-Glutamate. L-Alanine + 2-Oxoglutarate <=> Pyruvate + L-Glutamate (R00258, EC 2.6.1.2). Catalysed by alanine transaminase: EMIHUDRAFT_417644, EMIHUDRAFT_447795.
  (S)-1-Pyrroline-5-carboxylate => L-Proline. L-Proline + NAD+ <=> (S)-1-Pyrroline-5-carboxylate + NADH + H+ (R01248, EC 1.5.1.2). Catalysed by pyrroline-5-carboxylate reductase: EMIHUDRAFT_111791, EMIHUDRAFT_349043, EMIHUDRAFT_363767, EMIHUDRAFT_61710.
  O-Phospho-L-serine => L-Cysteine. O-Phospho-L-serine + Hydrogen sulfide <=> L-Cysteine + Orthophosphate (R07274, EC 2.5.1.47). Catalysed by cysteine synthase: EMIHUDRAFT_42684, EMIHUDRAFT_435967, EMIHUDRAFT_440100, EMIHUDRAFT_445218, EMIHUDRAFT_445667, EMIHUDRAFT_460677, EMIHUDRAFT_74893.
  L-Leucine <=> 4-Methyl-2-oxopentanoate. L-Leucine + 2-Oxoglutarate <=> 4-Methyl-2-oxopentanoate + L-Glutamate (R01090, EC 2.6.1.42). Catalysed by branched-chain amino acid aminotransferase: EMIHUDRAFT_364663, EMIHUDRAFT_429767, EMIHUDRAFT_53381, EMIHUDRAFT_68131, EMIHUDRAFT_72297.

[Modules complete in this genome]
  Lysine biosynthesis, DAP aminotransferase pathway, aspartate => lysine (M00527)
  Serine biosynthesis, glycerate-3P => serine (M00020)
  Cysteine biosynthesis, serine => cysteine (M00021)
  Shikimate pathway, phosphoenolpyruvate + erythrose-4P => chorismate (M00022)
  Glycolysis, core module involving three-carbon compounds (M00002)
  PRPP biosynthesis, ribose-5P => PRPP (M00005)
  Pentose phosphate pathway, non-oxidative phase, fructose-6P => ribose-5P (M00007)
  Proline biosynthesis, glutamate => proline (M00015)
  Threonine biosynthesis, aspartate => homoserine => threonine (M00018)
